# Cardiolipin Biosynthesis CL(i-12:0/i-21:0/i-20:0/i-15:0) (SMP0054231, PW055139)

Organism: Homo sapiens
Category: Disease

## Reactions
1. NADH + Dihydroxyacetone phosphate + Hydrogen Ion => NAD + Glycerol 3-phosphate; catalyst: Glycerol-3-phosphate dehydrogenase [NAD(+)], cytoplasmic (GPD1)
2. Isododecanoyl-CoA + Glycerol 3-phosphate => Coenzyme A + LPA(i-12:0/0:0); catalyst: Glycerol-3-phosphate acyltransferase 1, mitochondrial (GPAM)
3. LPA(i-12:0/0:0) + Isoheneicosanoyl-CoA => Coenzyme A + PA(i-12:0/i-21:0); catalyst: 1-acyl-sn-glycerol-3-phosphate acyltransferase epsilon (AGPAT5)
4. Cytidine triphosphate + PA(i-12:0/i-21:0) => CDP-DG(i-12:0/i-21:0) + Pyrophosphate; catalyst: Phosphatidate cytidylyltransferase 2 (CDS2); EC 2.7.7.41
5. CDP-DG(i-12:0/i-21:0) + Glycerol 3-phosphate => Cytidine monophosphate + PGP(i-12:0/i-21:0); catalyst: CDP-diacylglycerol--glycerol-3-phosphate 3-phosphatidyltransferase, mitochondrial (PGS1); EC 2.7.8.5
6. Water + PGP(i-12:0/i-21:0) => Phosphate + PG(i-12:0/i-21:0); catalyst: Phosphatidylglycerophosphatase and protein-tyrosine phosphatase 1 (PTPMT1)
7. CDP-DG(i-20:0/i-15:0) + PG(i-12:0/i-21:0) => Cytidine monophosphate + CL(i-12:0/i-21:0/i-20:0/i-15:0); catalyst: Cardiolipin synthase (CRLS1)

## Linked pathways
Glycolysis via Dihydroxyacetone phosphate

## Proteins
Phosphatidate cytidylyltransferase 2 (CDS2, O95674); Cardiolipin synthase (CRLS1, Q9UJA2); CDP-diacylglycerol--glycerol-3-phosphate 3-phosphatidyltransferase, mitochondrial (PGS1, Q32NB8); Glycerol-3-phosphate acyltransferase 1, mitochondrial (GPAM, Q9HCL2); Glycerol-3-phosphate dehydrogenase [NAD(+)], cytoplasmic (GPD1, P21695); Phosphatidylglycerophosphatase and protein-tyrosine phosphatase 1 (PTPMT1, Q8WUK0); 1-acyl-sn-glycerol-3-phosphate acyltransferase epsilon (AGPAT5, Q9NUQ2)

## Metabolites
CDP-DG(i-12:0/i-21:0); CDP-DG(i-20:0/i-15:0); CL(i-12:0/i-21:0/i-20:0/i-15:0); Coenzyme A; Cytidine monophosphate; Cytidine triphosphate; Dihydroxyacetone phosphate; Glycerol 3-phosphate; Hydrogen Ion; Isododecanoyl-CoA; Isoheneicosanoyl-CoA; LPA(i-12:0/0:0); NAD; NADH; PA(i-12:0/i-21:0); PG(i-12:0/i-21:0); PGP(i-12:0/i-21:0); Phosphate; Pyrophosphate; Water

## Summary
Cardiolipin (CL) is an important component of the inner mitochondrial membrane where it constitutes about 20% of the total lipid composition. It is essential for the optimal function of numerous enzymes that are involved in mitochondrial energy metabolism. (Wikipedia) Cardiolipin biosynthesis occurs mainly in the mitochondria, but there also exists an alternative synthesis route for CDP-diacylglycerol that takes place in the endoplasmic reticulum. This second route may supplement this pathway. All membrane-localized enzymes are coloured dark green in the image. First, dihydroxyacetone phosphate (or glycerone phosphate) from glycolysis is used by the cytosolic enzyme glycerol-3-phosphate dehydrogenase [NAD(+)] to synthesize sn-glycerol 3-phosphate. Second, the mitochondrial outer membrane enzyme glycerol-3-phosphate acyltransferase esterifies an acyl-group to the sn-1 position of sn-glycerol 3-phosphate to form 1-acyl-sn-glycerol 3-phosphate (lysophosphatidic acid or LPA). Third, the enzyme 1-acyl-sn-glycerol-3-phosphate acyltransferase converts LPA into phosphatidic acid (PA or 1,2-diacyl-sn-glycerol 3-phosphate) by esterifying an acyl-group to the sn-2 position of the glycerol backbone. PA is then transferred to the inner mitochondrial membrane to continue cardiolipin synthesis. Fourth, magnesium-dependent phosphatidate cytidylyltransferase catalyzes the conversion of PA into CDP-diacylglycerol. Fifth, CDP-diacylglycerol--glycerol-3-phosphate 3-phosphatidyltransferase synthesizes phosphatidylglycerophosphate (PGP). Sixth, phosphatidylglycerophosphatase and protein-tyrosine phosphatase dephosphorylates PGP to form phosphatidylglycerol (PG). Last, cardiolipin synthase catalyzes the synthesis of cardiolipin by transferring a phosphatidyl group from a second CDP-diacylglycerol to PG. It requires a divalent metal cation cofactor. Newly synthesized cardiolipins undergo remodeling, a process carried out by the enzyme tafazzin. A mutated tafazzin gene disrupts this post-synthetic remodeling and causes Barth syndrome (BTHS), an X-linked human disease (PMID: 16973164). BTHS patients seem to lack acyl specificity and consequently, many potential cardiolipin species can exist (PMID: 16226238).

## References
PMID 16678169, PMID 21173190, PMID 22409430, PMID 18238778, PMID 16460752, PMID 24549054, PMID 7772607, PMID 14702039, PMID 17974005